Pseudomonas_SEED_model (YongNie-PKU/GSMM-models), a genome-scale metabolic model of an organism or community that the file does not name: subsystems with one or two reactions
The model file names no subsystems; reactions are grouped by the subsystem or pathway that their identifiers have in BiGG, VMH, KEGG or MetaCyc, so a group may be only a fragment of its pathway.

Biosynthesis of siderophore group nonribosomal peptides
1. Isochorismate pyruvate-hydrolase (rxn02177_c0), EC 3.3.2.1
   H2O + Isochorismate → Pyruvate + 2,3-Dihydroxy-2,3-dihydrobenzoate  (cytosol_0)
   Genes: QKJ35245.1 or QKJ34102.1 or QKJ34887.1 or QKJ38595.1 or QKJ36586.1 or QKJ35317.1

Caprolactam degradation
1. cyclohexane 1 2 dione acylhydrolase decyclizing (rxn03456_c0), EC 3.7.1.11
   H+ + 6-Oxohexanoate ⇌ H2O + Cyclohexan-1,2-dione  (cytosol_0)
   Genes: QKJ34389.1
2. Cyclohexylamine:oxygen oxidoreductase (deaminating) (rxn01600_c0), EC 1.4.3.12
   H2O + O2 + Cyclohexanamine ⇌ NH3 + H2O2 + Cyclohexanone  (cytosol_0)
   Genes: QKJ37154.1

superpathway of purines degradation in plants
1. Guanosine aminohydrolase (rxn01547_c0), EC 3.5.4.15
   H2O + H+ + Guanosine ⇌ NH3 + Xanthosine  (cytosol_0)
   Genes: QKJ38195.1

glycerol-3-phosphate to cytochrome bo oxidase electron transfer
1. sn glycerol 3 phosphate ubiquinone 8 oxidoreductase (rxn08556_c0), EC 1.1.5.3, 1.1.99.5
   Glycerol-3-phosphate + Ubiquinone-8 → Glycerone-phosphate + Ubiquinol-8  (cytosol_0)
   Genes: QKJ34654.1
2. anaerobic glycerol 3 phosphate dehydrogenase (rxn08558_c0), EC 1.1.5.3, 1.1.99.5
   Glycerol-3-phosphate + 2-Demethylmenaquinone 8 → Glycerone-phosphate + 2-Demethylmenaquinol 8  (cytosol_0)
   Genes: QKJ34654.1

(aminomethyl)phosphonate degradation
1. diphosphate phosphohydrolase (rxn00001_c0), EC 3.6.1.1
   H2O + PPi → 2 Phosphate + H+  (cytosol_0)
   Genes: QKJ34166.1

kievitone detoxification
1. Kievitone-hydrate hydro-lyase (rxn02586_c0), EC 4.2.1.95
   Kievitone hydrate ⇌ H2O + Kievitone  (cytosol_0)
   Genes: QKJ38529.1

Phosphonate and phosphinate metabolism
1. CTP:ethanolamine-phosphate cytidylyltransferase (rxn02961_c0), EC 2.7.7.14
   CTP + Ciliatine ⇌ PPi + H+ + CMPciliatine  (cytosol_0)
   Genes: QKJ34187.1

anaerobic aromatic compound degradation (Thauera aromatica)
1. rxn03872 (rxn03872_c0), EC 3.1.2.-, 3.7.1.21
   H2O + 6-Oxo-2-hydroxycyclohexane-1-carboxyl-CoA ⇌ H+ + 3-Hydroxypimelyl-CoA  (cytosol_0)
   Genes: QKJ37510.1

pyruvate fermentation to opines
1. N D 1 carboxyethyl beta alanine NAD plus oxidoreductase beta alanine forming (rxn00655_c0), EC 1.5.1.26
   H2O + NAD + beta-Alanopine ⇌ NADH + Pyruvate + H+ + beta-Alanine  (cytosol_0)
   Genes: QKJ38254.1 or QKJ38427.1

Carbon fixation pathways in prokaryotes
1. 3S citryl CoA oxaloacetate lyase acetyl CoA forming (rxn00259_c0), EC 4.1.3.34
   (3S)-Citryl-CoA ⇌ Acetyl-CoA + Oxaloacetate + H+  (cytosol_0)
   Genes: QKJ35007.1
2. Succinate:(acceptor) oxidoreductase (rxn00288_c0), EC 1.3.99.1
   Fumarate + FADH2 → FAD + Succinate + H+  (cytosol_0)
   Genes: QKJ34920.1 or QKJ34921.1 or (QKJ34922.1 and unknown gene and QKJ34923.1)

Flavonoid biosynthesis
1. malonyl-CoA:4-coumaroyl-CoA malonyltransferase (cyclizing, reducing) (rxn07219_c0), EC 1.3.1.-, 2.3.1.170, 2.3.1.74
   NADPH + 4 H+ + 3 Malonyl-CoA + 4-Coumaroyl-CoA ⇌ H2O + NADP + 4 CoA + 3 CO2 + Isoliquiritigenin  (cytosol_0)
   Genes: QKJ37323.1

Cyanoamino acid metabolism
1. (5-Glutamyl)-peptide:amino-acid 5-glutamyltransferase (rxn02791_c0), EC 2.3.2.2
   L-Glutamate + L-3-Cyanoalanine ⇌ H2O + gamma-Glutamyl-beta-cyanoalanine  (cytosol_0)
   Genes: QKJ35588.1 or QKJ37753.1
2. (Z)-phenylacetaldehyde-oxime hydro-lyase (rxn07454_c0), EC 4.99.1.7
   (Z)-Phenylacetaldehyde oxime ⇌ H2O + Benzyl cyanide  (cytosol_0)
   Genes: QKJ33297.1

Monoterpenoid biosynthesis
1. limonene NADPH oxygen oxidoreductase 6 hydroxylating (rxn04135_c0), EC 1.14.13.80, 1.14.14.53
   NADPH + O2 + H+ + (+)-Limonene ⇌ H2O + NADP + (+)-trans-Carveol  (cytosol_0)
   Genes: QKJ37993.1

fructan biosynthesis
1. sucrose sucrose 1 beta D fructosyltransferase (rxn00012_c0), EC 2.4.1.99
   2 Sucrose ⇌ D-Glucose + 1F-beta-D-Fructosylsucrose  (cytosol_0)
   Genes: QKJ38041.1

Steroid hormone biosynthesis
1. 3beta-Hydroxyandrost-5-en-17-one 3-sulfate sulfohydrolase (rxn02444_c0), EC 3.1.6.2
   H2O + Dehydroepiandrosterone sulfate ⇌ Sulfate + H+ + DHA  (cytosol_0)
   Genes: QKJ33456.1

glycerol degradation I
1. glycerol transport in/out via diffusion reversible (rxn05581_c0)
   Glycerol [cytosol_0] ⇌ Glycerol [extracellular_0]
   Genes: QKJ34657.1

citrate lyase activation
1. ATP 3 dephospho CoA 5 triphosphoribosyltransferase (rxn09320_c0), EC 2.4.2.52, 2.7.8.25
   ATP + Dephospho-CoA ⇌ Adenine + 2'-(5''-triphosphoribosyl)-3'-dephospho-CoA  (cytosol_0)
   Genes: QKJ37724.1

superpathway of phospholipid biosynthesis I (bacteria)
1. acyl CoA sn glycerol 3 phosphate 1 O acyltransferase (rxn10204_c0), EC 2.3.1.15
   Glycerol-3-phosphate + strcoa → CoA + 1-octadecanoyl-sn-glycerol 3-phosphate  (cytosol_0)
   Genes: QKJ37549.1

Clavulanic acid biosynthesis
1. rxn03762 (rxn03762_c0), EC 2.5.1.66
   L-Arginine + Glyceraldehyde3-phosphate ⇌ Phosphate + H+ + L-N2-(2-Carboxyethyl)arginine  (cytosol_0)
   Genes: QKJ34351.1

Arachidonic acid metabolism
1. Glutathione: 15-HPETE oxidoreductase (rxn04841_c0), EC 1.11.1.9
   2 GSH + 15(S)-HPETE ⇌ H2O + Oxidized glutathione + 15(S)-HETE  (cytosol_0)
   Genes: QKJ34365.1 or QKJ34819.1 or QKJ36874.1
2. Glutathione: 5-HPETE oxidoreductase (rxn04840_c0), EC 1.11.1.9
   2 GSH + 5(S)-HPETE ⇌ H2O + Oxidized glutathione + 5-HETE  (cytosol_0)
   Genes: QKJ34819.1 or QKJ36874.1 or QKJ34365.1

Ether lipid metabolism
1. rxn07261 (rxn07261_c0), EC 2.7.8.1
   CMP + 2 H+ + Plasmenylethanolamine ⇌ CDPethanolamine + 1-Alkenyl-2-acylglycerol  (cytosol_0)
   Genes: QKJ34450.1
2. CDPethanolamine 1 alkyl 2 acylglycerol ethanolaminephosphotransferase (rxn07100_c0), EC 2.7.8.1
   CDPethanolamine + 1-Alkyl-2-acylglycerol ⇌ CMP + 2 H+ + 1-Alkyl-2-acylglycerophosphoethanolamine  (cytosol_0)
   Genes: QKJ34450.1

Lipoic acid metabolism
1. ATP:lipoate adenylyltransferase (rxn07584_c0), EC 2.7.7.63
   ATP + Lipoate ⇌ PPi + Lipoyl-AMP  (cytosol_0)
   Genes: QKJ34039.1

Indole alkaloid biosynthesis
1. S Adenosyl L methionine 16 methoxy 2 3 dihydro 3 hydroxytabersonine N methyltransferase (rxn02819_c0), EC 2.1.1.99
   S-Adenosyl-L-methionine + 16-Methoxy-2,3-dihydro-3-hydroxytabersonine ⇌ S-Adenosyl-homocysteine + H+ + Deacetoxyvindoline  (cytosol_0)
   Genes: QKJ37795.1

D-Arginine and D-ornithine metabolism
1. ornithine racemase (rxn00472_c0), EC 5.1.1.10, 5.1.1.12, 5.1.1.9
   Ornithine ⇌ D-Ornithine  (cytosol_0)
   Genes: QKJ33761.1 or QKJ35047.1 or QKJ36755.1
2. arginine racemase (rxn00406_c0), EC 5.1.1.9
   L-Arginine ⇌ D-Arginine  (cytosol_0)
   Genes: QKJ36755.1 or QKJ35047.1 or QKJ33761.1

superoxide radicals degradation
1. Superoxide:superoxide oxidoreductase (rxn00206_c0), EC 1.15.1.1
   2 H+ + 2 O2- → O2 + H2O2  (cytosol_0)
   Genes: QKJ37336.1

superpathway of chorismate metabolism
1. GTP 7,8-8,9-dihydrolase (rxn00299_c0), EC 3.5.4.16
   H2O + GTP → Formate + H+ + 7,8-Dihydroneopterin 3'-triphosphate  (cytosol_0)
   Genes: (QKJ34374.1 or QKJ34884.1) or QKJ33606.1
2. 1,4-dihydroxy-2-naphthoate octaprenyltransferase (rxn08333_c0), EC 2.5.1.74
   Farnesylfarnesylgeraniol + 1-4-Dihydroxy-2-naphthoate → PPi + 2-Demethylmenaquinol 8 + CO2  (cytosol_0)
   Genes: unknown gene

choline-O-sulfate degradation
1. Choline sulfate sulfohydrolase (rxn00756_c0), EC 3.1.6.6
   H2O + Choline sulfate → Sulfate + H+ + Choline  (cytosol_0)
   Genes: QKJ33456.1

TCA cycle VII (acetate-producers)
1. FAD dependent malate dehydrogenase (rxn08900_c0), EC 1.1.5.4, 1.1.99.16
   L-Malate + Ubiquinone-8 → Oxaloacetate + Ubiquinol-8  (cytosol_0)
   Genes: QKJ36311.1 or QKJ37718.1

Sphingolipid metabolism
1. Digalactosylceramide galactohydrolase (rxn11587_c0), EC 3.2.1.22
   H2O + Digalactosylceramide ⇌ Galactose + Cerebroside  (cytosol_0)
   Genes: QKJ36000.1

Styrene degradation
1. rxn03704 (rxn03704_c0), EC 1.13.11.2
   O2 + 3-Vinylcatechol ⇌ H+ + 2-Hydroxy-6-oxoocta-2,4,7-trienoate  (cytosol_0)
   Genes: QKJ37194.1
2. AMID5 (rxn03839_c0), EC 3.5.1.4
   H2O + Acrylamide → NH3 + Acrylate  (cytosol_0)
   Genes: QKJ36654.1 or QKJ37615.1 or QKJ33998.1

rubber biosynthesis
1. Farnesyl diphosphate Isopentenyl diphosphate farnesyl cistransferase (rxn03843_c0), EC 2.5.1.-
   Isopentenyldiphosphate + Farnesyldiphosphate → PPi + H+ + trans,trans,cis-Geranylgeranyl diphosphate  (cytosol_0)
   Genes: QKJ37530.1

Lipid A-core biosynthesis (E. coli K-12)
1. heptosyltransferase I (LPS core synthesis) (rxn08710_c0), EC 2.4.-.-
   ADP-L-glycero-D-manno-heptose + 3 H+ + kdo2-lipid a → heptosyl-kdo2-lipidA + ADP  (cytosol_0)
   Genes: unknown gene
2. heptosyltransferase II (LPS core synthesis) (rxn08711_c0), EC 2.-.-.-
   ADP-L-glycero-D-manno-heptose + heptosyl-kdo2-lipidA ⇌ ADP + heptosyl-heptosyl-kdo2-lipidA  (cytosol_0)
   Genes: QKJ38117.1

sophoraflavanone G biosynthesis
1. dimethylallyl-diphosphate:leachianone-G 2''-dimethylallyltransferase (rxn14090_c0), EC 2.5.1.71
   DMAPP + Leachianone G ⇌ PPi + H+ + Sophoraflavanone G  (cytosol_0)
   Genes: QKJ38067.1

gallate degradation II
1. rxn03050 (rxn03050_c0), EC 4.2.1.-, 4.2.1.83
   4-Carboxy-4-hydroxy-2-oxoadipate ⇌ H2O + 4-Carboxy-2-hydroxy-cis,cis-muconate  (cytosol_0)
   Genes: QKJ36155.1

D-galacturonate degradation II
1. D galacturonate NAD plus 1 oxidoreductase (rxn01456_c0), EC 1.1.1.203
   H2O + NAD + D-Galacturonate ⇌ NADH + 2 H+ + D-Mucic acid  (cytosol_0)
   Genes: QKJ36449.1

formaldehyde oxidation II (glutathione-dependent)
1. S-(hydroxymethyl)glutathione:NADP+ oxidoreductase (rxn04938_c0), EC 1.1.1.284
   NADP + S-(Hydroxymethyl)glutathione ⇌ NADPH + H+ + S-Formylglutathione  (cytosol_0)
   Genes: QKJ37511.1

4-hydroxyphenylacetate degradation
1. rxn03347 (rxn03347_c0), EC 4.2.1.-
   H2O + 2-Hydroxyhepta-2,4-dienedioate ⇌ 4-Hydroxy-2-ketopimelate  (cytosol_0)
   Genes: QKJ36155.1
2. rxn02882 (rxn02882_c0), EC 4.2.1.-, 4.2.1.163
   H2O + 2-Oxohept-3-enedioate ⇌ 4-Hydroxy-2-ketopimelate  (cytosol_0)
   Genes: QKJ36155.1

Selenocompound metabolism
1. Selenomethionine methanethiol-lyase (deaminating) (rxn03263_c0), EC 4.4.1.1, 4.4.1.11
   H2O + Selenomethionine ⇌ NH3 + 2-Oxobutyrate + Methaneselenol  (cytosol_0)
   Genes: QKJ33746.1
2. ATP:selenide, water phosphotransferase (rxn02569_c0), EC 2.7.9.3
   H2O + ATP + Selenide ⇌ Phosphate + AMP + 2 H+ + Selenophosphate  (cytosol_0)
   Genes: QKJ35332.1

heterolactic fermentation
1. rxn11040 (rxn11040_c0), EC 1.1.1.343, 1.1.1.44
   NAD + 6-Phospho-D-gluconate ⇌ NADH + CO2 + D-Ribulose5-phosphate  (cytosol_0)
   Genes: QKJ36169.1

superpathway of phospholipid biosynthesis II (plants)
1. CTP:N-methylethanolamine-phosphate cytidylyltransferase (rxn02421_c0), EC 2.7.7.57
   CTP + N-Methylethanolamine phosphate ⇌ PPi + CDP-N-methylethanolamine  (cytosol_0)
   Genes: QKJ37513.1

ATP biosynthesis
1. F1 ATPase (rxn10042_c0), EC 3.6.3.14, 7.1.2.2
   ADP [cytosol_0] + Phosphate [cytosol_0] + 4 H+ [extracellular_0] ⇌ H2O [cytosol_0] + ATP [cytosol_0] + 3 H+ [cytosol_0]
   Genes: unknown gene and QKJ33526.1 and QKJ33528.1 and QKJ33527.1 and QKJ33529.1 and QKJ33530.1 and QKJ33522.1 and unknown genes

Stilbenoid, diarylheptanoid and gingerol biosynthesis
1. Malonyl-CoA:cinnamoyl-CoA malonyltransferase (cyclizing) (rxn01814_c0), EC 2.3.1.146
   3 H+ + 3 Malonyl-CoA + Cinnamoyl-CoA ⇌ 4 CoA + 4 CO2 + Pinosylvin  (cytosol_0)
   Genes: QKJ37713.1

Isoflavonoid biosynthesis
1. 2'-hydroxy-2,3-dihydrodaidzein:NADP+ 2-oxidoreductase (rxn02784_c0), EC 1.3.1.51
   NADP + 2'-Hydroxydihydrodaidzein ⇌ NADPH + H+ + 2'-Hydroxydaidzein  (cytosol_0)
   Genes: QKJ37997.1

adenosylcobalamin biosynthesis II (aerobic)
1. S-adenosyl-L-methionine:uroporphyrinogen-III C-methyltransferase (rxn05005_c0), EC 2.1.1.107
   S-Adenosyl-L-methionine + UroporphyrinogenIII ⇌ S-Adenosyl-homocysteine + H+ + Precorrin 1  (cytosol_0)
   Genes: QKJ36822.1 or QKJ35872.1 or QKJ36597.1
2. S-adenosyl-L-methionine:precorrin-1 C-methyltransferase (rxn05006_c0), EC 2.1.1.107
   S-Adenosyl-L-methionine + Precorrin 1 ⇌ S-Adenosyl-homocysteine + Precorrin 2  (cytosol_0)
   Genes: QKJ35872.1 or QKJ36597.1 or QKJ36822.1

D-Alanine metabolism
1. alanine racemase (rxn00283_c0), EC 5.1.1.1
   L-Alanine ⇌ D-Alanine  (cytosol_0)
   Genes: QKJ33297.1
2. D-AlanineD-Alanine ligase (ADP-forming) (rxn00851_c0), EC 6.3.2.4
   ATP + 2 D-Alanine → Phosphate + H+ + ADP + Ala-Ala  (cytosol_0)
   Genes: unknown gene

Penicillin and cephalosporin biosynthesis
1. Penicillin hydrolase (rxn07099_c0), EC 3.5.2.6
   H2O + Penam ⇌ H+ + Penicilloic acid  (cytosol_0)
   Genes: QKJ35950.1 or QKJ35353.1

L-carnitine degradation II
1. Carnitine:NAD+ 3-oxidoreductase (rxn01725_c0), EC 1.1.1.108
   NAD + Carnitine ⇌ NADH + H+ + 3-Dehydrocarnitine  (cytosol_0)
   Genes: QKJ33930.1

superpathway of methylglyoxal degradation
1. D-lactate dehydrogenase (rxn08783_c0), EC 1.1.-.-, 1.1.2.4, 1.1.5.-
   D-Lactate + Ubiquinone-8 → Pyruvate + Ubiquinol-8  (cytosol_0)
   Genes: QKJ34789.1

aerobic respiration I (cytochrome c)
1. dihydronicotinamide adenine dinucleotide coenzyme Q reductase (rxn08975_c0), EC 1.6.5.2, 1.6.5.3, 1.6.5.9
   NADH + H+ + Ubiquinone-8 → NAD + Ubiquinol-8  (cytosol_0)
   Genes: QKJ35940.1 or QKJ37815.1
2. fumarate reductase complex ie FRD involved in anaerobic respiration repressed in aerobic respiration (rxn09272_c0), EC 1.3.5.1, 1.3.99.1
   Succinate + Ubiquinone-8 ⇌ Fumarate + Ubiquinol-8  (cytosol_0)
   Genes: QKJ34922.1 or (unknown gene and QKJ34921.1 and unknown gene and QKJ34920.1 and unknown genes or (QKJ34922.1 and QKJ34923.1)

L-methionine degradation II
1. L-methionine methanethiol-lyase (rxn14359_c0), EC 4.4.1.11
   L-Methionine ⇌ MTTL + 2-Aminobut-2-enoate  (cytosol_0)
   Genes: QKJ33746.1

acetoin degradation
1. acetyl CoA acetoin O acetyltransferase (rxn09953_c0), EC 2.3.1.190
   NAD + CoA + ACTN ⇌ NADH + Acetyl-CoA + H+ + Acetaldehyde  (cytosol_0)
   Genes: unknown gene and QKJ36359.1 and QKJ36358.1 and QKJ36357.1

Toluene degradation
1. rxn03878 (rxn03878_c0), EC 4.2.1.-
   H2O + E-Phenylitaconyl-CoA ⇌ (Hydroxymethylphenyl)succinyl-CoA  (cytosol_0)
   Genes: QKJ36155.1
2. (3S)-3-Hydroxyacyl-CoA:NAD+ oxidoreductase (rxn03860_c0), EC 1.1.1.35
   NAD + (Hydroxymethylphenyl)succinyl-CoA ⇌ NADH + H+ + Benzoylsuccinyl-CoA  (cytosol_0)
   Genes: QKJ36755.1 or QKJ33761.1 or QKJ35047.1

Metabolism of xenobiotics by cytochrome P450
1. Trichloroethanol:NAD+ oxidoreductase (rxn04908_c0), EC 1.1.1.1
   NADH + H+ + Chloral hydrate ⇌ H2O + NAD + Trichloroethanol  (cytosol_0)
   Genes: QKJ35751.1 or QKJ34031.1 or QKJ37292.1 or QKJ36313.1 or QKJ35032.1

Glycosphingolipid biosynthesis - ganglio series
1. CMP N acetylneuraminate alpha N acetylneuraminyl 2 3 beta D galactoside alpha 2 8 N acetylneuraminyltransferase (rxn06735_c0), EC 2.4.99.8
   CMP-N-acetylneuraminate + GM3 ⇌ CMP + H+ + GD3  (cytosol_0)
   Genes: QKJ34135.1

pyruvate fermentation to hexanol (engineered)
1. trans 2 hexenoyl CoA reductase NAD plus (rxn10010_c0), EC 1.3.1.44
   NADH + H+ + (2E)-Hexenoyl-CoA → NAD + Hexanoyl-CoA  (cytosol_0)
   Genes: QKJ36117.1

long-chain fatty acid activation
1. acyl coenzyme A ligase (rxn09449_c0), EC 6.2.1.3
   ATP + CoA + ocdca → PPi + AMP + H+ + strcoa  (cytosol_0)
   Genes: QKJ36222.1 or QKJ35456.1 or QKJ34627.1 or QKJ37355.1 or QKJ37356.1 or QKJ35701.1
2. acyl coenzyme A ligase (rxn05736_c0), EC 6.2.1.3
   ATP + CoA + Myristic acid → PPi + AMP + H+ + Myristoyl-CoA  (cytosol_0)
   Genes: QKJ36222.1 or QKJ35456.1 or QKJ37355.1 or QKJ34627.1 or QKJ37356.1 or QKJ35701.1

L-lysine biosynthesis V
1. rxn04658 (rxn04658_c0), EC 1.2.1.-
   NADPH + H+ + N2-Acetyl-L-aminoadipyl-delta-phosphate → NADP + Phosphate + N2-Acetyl-L-aminoadipate semialdehyde  (cytosol_0)
   Genes: QKJ37330.1 or QKJ35184.1

Sesquiterpenoid and triterpenoid biosynthesis
1. 2E 6E farnesyl diphosphate lyase 3E 6E alpha farnesene forming (rxn14294_c0), EC 4.2.3.46
   Farnesyldiphosphate ⇌ PPi + H+ + alpha-Farnesene  (cytosol_0)
   Genes: QKJ34890.1

superpathway of cytosolic glycolysis (plants), pyruvate dehydrogenase and TCA cycle
1. 2 Oxoglutarate dehydrogenase complex (rxn08094_c0), EC 1.2.1.M9, 1.2.4.2, 1.8.1.4
   NAD + CoA + 2-Oxoglutarate ⇌ NADH + CO2 + Succinyl-CoA  (cytosol_0)
   Genes: QKJ34924.1 or QKJ34926.1 or QKJ34925.1

Bisphenol degradation
1. rxn04694 (rxn04694_c0), EC 4.2.1.-
   1,2-Bis(4-hydroxyphenyl)-2-propanol ⇌ H2O + 4,4'-Dihydroxy-alpha-methylstilbene  (cytosol_0)
   Genes: QKJ36155.1

C5-Branched dibasic acid metabolism
1. 3S citramalyl CoA hydro lyase itaconyl CoA forming (rxn01805_c0), EC 4.2.1.56
   L-Citramalyl-CoA ⇌ H2O + Itaconyl-CoA  (cytosol_0)
   Genes: QKJ35029.1

L-cysteine degradation III
1. 3-mercaptopyruvate:cyanide sulfurtransferase (rxn02230_c0), EC 2.8.1.2
   HCN + Mercaptopyruvate ⇌ Pyruvate + H+ + Thiocyanate  (cytosol_0)
   Genes: QKJ33982.1

pentose phosphate pathway (oxidative branch) I
1. D glucose 6 phosphate NADP plus 1 oxidoreductase (rxn00604_c0), EC 1.1.1.363, 1.1.1.49
   NADP + D-glucose-6-phosphate ⇌ NADPH + H+ + 6-phospho-D-glucono-1-5-lactone  (cytosol_0)
   Genes: QKJ37367.1 or QKJ36168.1

2'-deoxymugineic acid phytosiderophore biosynthesis
1. S adenosyl L methionine S adenosyl L methionine 3 amino 3 carboxypropyltransferase (rxn00055_c0), EC 2.5.1.43
   3 S-Adenosyl-L-methionine ⇌ 4 H+ + 3 5-Methylthioadenosine + Nicotianamine  (cytosol_0)
   Genes: QKJ37109.1

superpathway of (Kdo)2-lipid A biosynthesis
1. D arabinose 5 phosphate aldose ketose isomerase (rxn01117_c0), EC 5.3.1.13
   D-Ribulose5-phosphate → D-Arabinose5-phosphate  (cytosol_0)
   Genes: unknown gene